One subsystem of blankName (saracardoso/Metabolic_Models), a genome-scale metabolic model of Homo sapiens: 29 reactions and 25 genes.

1. MAR08379, EC 2.4.1.198
   PI pool + UDP-N-acetylglucosamine -> H+ + N-acetyl-D-glucosaminylphosphatidylinositol + UDP  (cytosol)
   Genes: (PIGQ and PIGH and PIGC and PIGA) or HERC3 or PYURF or PIGP or PIGY

2. MAR08380, EC 3.5.1.89
   H2O + N-acetyl-D-glucosaminylphosphatidylinositol -> 6-(alpha-D-glucosaminyl)-1-phosphatidyl-1D-myo-inositol + acetate  (cytosol)
   Genes: PIGL

3. MAR08381, EC 2.3.-.-
   6-(alpha-D-glucosaminyl)-1-phosphatidyl-1D-myo-inositol + palmitoyl-CoA -> CoA + glucosaminyl-acylphosphatidylinositol  (cytosol)
   Genes: PIGW

4. MAR07185, EC 2.4.1.198
   PI pool + UDP-N-acetylglucosamine -> H+ + N-acetyl-D-glucosaminylphosphatidylinositol + UDP  (endoplasmic reticulum)
   Genes: (PIGQ and PIGH and PIGC and PIGA) or HERC3 or PYURF or PIGP or PIGY

5. MAR07186, EC 3.5.1.89
   H2O + N-acetyl-D-glucosaminylphosphatidylinositol -> 6-(alpha-D-glucosaminyl)-1-phosphatidyl-1D-myo-inositol + acetate  (endoplasmic reticulum)
   Genes: PIGL

6. MAR07187, EC 2.3.-.-
   6-(alpha-D-glucosaminyl)-1-phosphatidyl-1D-myo-inositol + palmitoyl-CoA -> CoA + glucosaminyl-acylphosphatidylinositol  (endoplasmic reticulum)
   Genes: PIGW

7. MAR08383, EC 2.4.1.-
   dolichyl-phosphate-D-mannose + glucosaminyl-acylphosphatidylinositol -> dolichyl-phosphate + H+ + mgacpail heparan sulfate  (endoplasmic reticulum)
   Genes: PIGM and PIGX

8. MAR08384, EC 2.4.1.-
   dolichyl-phosphate-D-mannose + mgacpail heparan sulfate -> dolichyl-phosphate + H+ + m2gacpail heparan sulfate  (endoplasmic reticulum)
   Genes: PIGV

9. MAR08385, EC 2.4.1.-
   dolichyl-phosphate-D-mannose + m2gacpail heparan sulfate -> dolichyl-phosphate + H+ + m3gacpail heparan sulfate  (endoplasmic reticulum)
   Genes: PIGB

10. MAR08393
   m3gacpail heparan sulfate + PE-LD pool -> 1,2-diacylglycerol-LD-PE pool + em3gacpail heparan sulfate  (endoplasmic reticulum)
   Genes: PIGF or PIGO or PIGG

11. MAR08395
   em3gacpail heparan sulfate + PE-LD pool -> 1,2-diacylglycerol-LD-PE pool + emem2gacpail heparan sulfate  (endoplasmic reticulum)
   Genes: PIGF or PIGG

12. MAR08399, EC 2.7.-.-
   emem2gacpail heparan sulfate + PE-LD pool -> 1,2-diacylglycerol-LD-PE pool + gpi heparan sulfate  (endoplasmic reticulum)
   Genes: PIGN

13. MAR08404
   glycophosphatidylinositol-(GPI)-anchored-protein-precursor + gpi heparan sulfate -> gpi_prot heparan sulfate + gpi_sig  (endoplasmic reticulum)
   Genes: PIGS and PIGU and PIGT and PIGK and GPAA1

14. MAR08405, EC 3.1.-.-
   gpi_prot heparan sulfate + H2O -> dgpi_prot heparan sulfate + H+ + palmitate  (endoplasmic reticulum)
   Genes: PGAP1

15. MAR08397, EC 2.7.-.-
   em3gacpail heparan sulfate + PE-LD pool -> 1,2-diacylglycerol-LD-PE pool + em2emgacpail heparan sulfate  (endoplasmic reticulum)
   Genes: PIGN Closed in the default model.

16. MAR08390, EC 2.4.1.-
   dolichyl-phosphate-D-mannose + em2emgacpail heparan sulfate -> dolichyl-phosphate + H+ + mem2emgacpail heparan sulfate  (endoplasmic reticulum)
   Genes: PIGZ Closed in the default model.

17. MAR08407
   glycophosphatidylinositol-(GPI)-anchored-protein-precursor + mem2emgacpail heparan sulfate -> gpi_sig + mem2emgacpail_prot heparan sulfate  (endoplasmic reticulum)
   Genes: PIGS and PIGU and PIGT and PIGK and GPAA1

18. MAR08398
   em2emgacpail heparan sulfate + PE-LD pool -> 1,2-diacylglycerol-LD-PE pool + gpi heparan sulfate  (endoplasmic reticulum)
   Genes: PIGF or PIGG

19. MAR08402
   em2emgacpail heparan sulfate + glycophosphatidylinositol-(GPI)-anchored-protein-precursor -> em2emgacpail_prot heparan sulfate + gpi_sig  (endoplasmic reticulum)
   Genes: PIGS and PIGU and PIGT and PIGK and GPAA1

20. MAR08403, EC 3.1.-.-
   em2emgacpail_prot heparan sulfate + H2O -> dem2emgacpail_prot heparan sulfate + H+ + palmitate  (endoplasmic reticulum)
   Genes: PGAP1

21. MAR08394, EC 2.7.-.-
   m3gacpail heparan sulfate + PE-LD pool -> 1,2-diacylglycerol-LD-PE pool + m2emgacpail heparan sulfate  (endoplasmic reticulum)
   Genes: PIGN

22. MAR08389, EC 2.4.1.-
   dolichyl-phosphate-D-mannose + m2emgacpail heparan sulfate -> dolichyl-phosphate + H+ + m3emgacpail heparan sulfate  (endoplasmic reticulum)
   Genes: PIGZ

23. MAR08401
   m3emgacpail heparan sulfate + PE-LD pool -> 1,2-diacylglycerol-LD-PE pool + mem2emgacpail heparan sulfate  (endoplasmic reticulum)
   Genes: PIGF or PIGO or PIGG

24. MAR08396
   m2emgacpail heparan sulfate + PE-LD pool -> 1,2-diacylglycerol-LD-PE pool + em2emgacpail heparan sulfate  (endoplasmic reticulum)
   Genes: PIGF or PIGO or PIGG

25. MAR08406
   glycophosphatidylinositol-(GPI)-anchored-protein-precursor + m3gacpail heparan sulfate -> gpi_sig + m3gacpail_prot heparan sulfate  (endoplasmic reticulum)
   Genes: PIGS and PIGU and PIGT and PIGK and GPAA1 Closed in the default model.

26. MAR08392, EC 2.7.-.-
   m2gacpail heparan sulfate + PE-LD pool -> 1,2-diacylglycerol-LD-PE pool + memgacpail heparan sulfate  (endoplasmic reticulum)
   Genes: PIGN Closed in the default model.

27. MAR08388, EC 2.4.1.-
   dolichyl-phosphate-D-mannose + memgacpail heparan sulfate -> dolichyl-phosphate + H+ + m2emgacpail heparan sulfate  (endoplasmic reticulum)
   Genes: PIGB

28. MAR08391, EC 2.7.-.-
   mgacpail heparan sulfate + PE-LD pool -> 1,2-diacylglycerol-LD-PE pool + emgacpail heparan sulfate  (endoplasmic reticulum)
   Genes: PIGN

29. MAR08387, EC 2.4.1.-
   dolichyl-phosphate-D-mannose + emgacpail heparan sulfate -> dolichyl-phosphate + H+ + memgacpail heparan sulfate  (endoplasmic reticulum)
   Genes: PIGV

Subsystem: Glycosylphosphatidylinositol (GPI)-anchor biosynthesis